Peptide metabolism in an organism or community that the file does not name
Subsystem of Mycoplasmoidaceae_MAG_03_testmultiplegenomes (TheMEMOLab/SalmonMicrobialGenomeAtlas_SMGA), a genome-scale metabolic model of an organism or community that the file does not name. It holds 18 reactions and 4 genes.

- L-alanyl-L-aspartate + Water <=> L-alanine + L-aspartate in the cytosol. Hydrolysis of L-alanyl-L-aspartate, encoded by Mycoplasmoidaceae_MAG_03__testmultiplegenomes.RAST.CDS.724 or Mycoplasmoidaceae_MAG_03__testmultiplegenomes.RAST.CDS.292 or (Mycoplasmoidaceae_MAG_03__testmultiplegenomes.RAST.CDS.562 or Mycoplasmoidaceae_MAG_03__testmultiplegenomes.RAST.CDS.564).
- L-alanyl-L-glutamine + Water <=> L-alanine + L-glutamine in the cytosol. Hydrolysis of L-alanyl-L-glutamine, encoded by Mycoplasmoidaceae_MAG_03__testmultiplegenomes.RAST.CDS.724 or Mycoplasmoidaceae_MAG_03__testmultiplegenomes.RAST.CDS.292 or (Mycoplasmoidaceae_MAG_03__testmultiplegenomes.RAST.CDS.564 or Mycoplasmoidaceae_MAG_03__testmultiplegenomes.RAST.CDS.562).
- L-alanyl-L-glutamate + Water <=> L-alanine + L-glutamate in the cytosol. Hydrolysis of L-alanyl-L-glutamate, encoded by Mycoplasmoidaceae_MAG_03__testmultiplegenomes.RAST.CDS.724 or Mycoplasmoidaceae_MAG_03__testmultiplegenomes.RAST.CDS.292 or (Mycoplasmoidaceae_MAG_03__testmultiplegenomes.RAST.CDS.562 or Mycoplasmoidaceae_MAG_03__testmultiplegenomes.RAST.CDS.564).
- L-alanylglycine + Water <=> L-alanine + Glycine in the cytosol. Hydrolysis of L-alanylglycine, encoded by Mycoplasmoidaceae_MAG_03__testmultiplegenomes.RAST.CDS.724 or Mycoplasmoidaceae_MAG_03__testmultiplegenomes.RAST.CDS.292 or (Mycoplasmoidaceae_MAG_03__testmultiplegenomes.RAST.CDS.562 or Mycoplasmoidaceae_MAG_03__testmultiplegenomes.RAST.CDS.564).
- L-alanyl-L-histidine + Water <=> L-alanine + L-histidine in the cytosol. Hydrolysis of L-alanyl-L-histidine, encoded by Mycoplasmoidaceae_MAG_03__testmultiplegenomes.RAST.CDS.724 or Mycoplasmoidaceae_MAG_03__testmultiplegenomes.RAST.CDS.292 or (Mycoplasmoidaceae_MAG_03__testmultiplegenomes.RAST.CDS.564 or Mycoplasmoidaceae_MAG_03__testmultiplegenomes.RAST.CDS.562).
- L-alanyl-L-leucine + Water <=> L-alanine + L-leucine in the cytosol. Hydrolysis of L-alanyl-L-leucine, encoded by Mycoplasmoidaceae_MAG_03__testmultiplegenomes.RAST.CDS.724 or Mycoplasmoidaceae_MAG_03__testmultiplegenomes.RAST.CDS.292 or (Mycoplasmoidaceae_MAG_03__testmultiplegenomes.RAST.CDS.564 or Mycoplasmoidaceae_MAG_03__testmultiplegenomes.RAST.CDS.562).
- L-alanyl-L-threonine + Water <=> L-alanine + L-threonine in the cytosol. Hydrolysis of L-alanyl-L-threonine, encoded by Mycoplasmoidaceae_MAG_03__testmultiplegenomes.RAST.CDS.724 or Mycoplasmoidaceae_MAG_03__testmultiplegenomes.RAST.CDS.292 or (Mycoplasmoidaceae_MAG_03__testmultiplegenomes.RAST.CDS.564 or Mycoplasmoidaceae_MAG_03__testmultiplegenomes.RAST.CDS.562).
- Water + L-methionyl-L-alanine <=> L-alanine + L-methionine in the cytosol. Hydrolysis of L-methionyl-L-alanine, encoded by Mycoplasmoidaceae_MAG_03__testmultiplegenomes.RAST.CDS.724 or Mycoplasmoidaceae_MAG_03__testmultiplegenomes.RAST.CDS.292 or (Mycoplasmoidaceae_MAG_03__testmultiplegenomes.RAST.CDS.564 or Mycoplasmoidaceae_MAG_03__testmultiplegenomes.RAST.CDS.562).
- Glycyl-L-methionine + Water <=> Glycine + L-methionine in the cytosol. Hydrolysis of Glycyl-L-methionine, encoded by Mycoplasmoidaceae_MAG_03__testmultiplegenomes.RAST.CDS.724 or Mycoplasmoidaceae_MAG_03__testmultiplegenomes.RAST.CDS.292 or (Mycoplasmoidaceae_MAG_03__testmultiplegenomes.RAST.CDS.562 or Mycoplasmoidaceae_MAG_03__testmultiplegenomes.RAST.CDS.564).
- Glycyl-L-asparagine + Water <=> L-asparagine + Glycine in the cytosol. Hydrolysis of Glycyl-L-asparagine, encoded by Mycoplasmoidaceae_MAG_03__testmultiplegenomes.RAST.CDS.724 or Mycoplasmoidaceae_MAG_03__testmultiplegenomes.RAST.CDS.292 or (Mycoplasmoidaceae_MAG_03__testmultiplegenomes.RAST.CDS.564 or Mycoplasmoidaceae_MAG_03__testmultiplegenomes.RAST.CDS.562).
- Glycyl-L-aspartate + Water <=> L-aspartate + Glycine in the cytosol. Hydrolysis of Glycyl-L-aspartate, encoded by Mycoplasmoidaceae_MAG_03__testmultiplegenomes.RAST.CDS.724 or Mycoplasmoidaceae_MAG_03__testmultiplegenomes.RAST.CDS.292 or (Mycoplasmoidaceae_MAG_03__testmultiplegenomes.RAST.CDS.564 or Mycoplasmoidaceae_MAG_03__testmultiplegenomes.RAST.CDS.562).
- Glycyl-L-glutamine + Water <=> L-glutamine + Glycine in the cytosol. Hydrolysis of Glycyl-L-glutamine, encoded by Mycoplasmoidaceae_MAG_03__testmultiplegenomes.RAST.CDS.724 or Mycoplasmoidaceae_MAG_03__testmultiplegenomes.RAST.CDS.292 or (Mycoplasmoidaceae_MAG_03__testmultiplegenomes.RAST.CDS.562 or Mycoplasmoidaceae_MAG_03__testmultiplegenomes.RAST.CDS.564).
- Glycyl-L-glutamate + Water <=> L-glutamate + Glycine in the cytosol. Hydrolysis of Glycyl-L-glutamate, encoded by Mycoplasmoidaceae_MAG_03__testmultiplegenomes.RAST.CDS.724 or Mycoplasmoidaceae_MAG_03__testmultiplegenomes.RAST.CDS.292 or (Mycoplasmoidaceae_MAG_03__testmultiplegenomes.RAST.CDS.562 or Mycoplasmoidaceae_MAG_03__testmultiplegenomes.RAST.CDS.564).
- Glycylleucine + Water <=> Glycine + L-leucine in the cytosol. Hydrolysis of Glycylleucine (EC 3.4.11.2), encoded by Mycoplasmoidaceae_MAG_03__testmultiplegenomes.RAST.CDS.724 or Mycoplasmoidaceae_MAG_03__testmultiplegenomes.RAST.CDS.292 or (Mycoplasmoidaceae_MAG_03__testmultiplegenomes.RAST.CDS.562 or Mycoplasmoidaceae_MAG_03__testmultiplegenomes.RAST.CDS.564).
- Glycylphenylalanine + Water <=> Glycine + L-phenylalanine in the cytosol. Hydrolysis of Glycylphenylalanine (EC 3.4.11.2, 3.4.13), encoded by Mycoplasmoidaceae_MAG_03__testmultiplegenomes.RAST.CDS.724 or Mycoplasmoidaceae_MAG_03__testmultiplegenomes.RAST.CDS.292 or (Mycoplasmoidaceae_MAG_03__testmultiplegenomes.RAST.CDS.564 or Mycoplasmoidaceae_MAG_03__testmultiplegenomes.RAST.CDS.562).
- Glycylproline + Water <=> Glycine + L-proline in the cytosol. Hydrolysis of Prolylglycine (EC 3.4.13.18), encoded by Mycoplasmoidaceae_MAG_03__testmultiplegenomes.RAST.CDS.724 or Mycoplasmoidaceae_MAG_03__testmultiplegenomes.RAST.CDS.292 or (Mycoplasmoidaceae_MAG_03__testmultiplegenomes.RAST.CDS.564 or Mycoplasmoidaceae_MAG_03__testmultiplegenomes.RAST.CDS.562).
- Glycyl-L-tyrosine + Water <=> Glycine + L-tyrosine in the cytosol. Hydrolysis of Glycyl-L-tyrosine, encoded by Mycoplasmoidaceae_MAG_03__testmultiplegenomes.RAST.CDS.724 or Mycoplasmoidaceae_MAG_03__testmultiplegenomes.RAST.CDS.292 or (Mycoplasmoidaceae_MAG_03__testmultiplegenomes.RAST.CDS.562 or Mycoplasmoidaceae_MAG_03__testmultiplegenomes.RAST.CDS.564).
- Gly-Cys + Water => L-cysteine + Glycine in the cytosol. Gly-Cys aminopeptidase, encoded by Mycoplasmoidaceae_MAG_03__testmultiplegenomes.RAST.CDS.724 or Mycoplasmoidaceae_MAG_03__testmultiplegenomes.RAST.CDS.292 or (Mycoplasmoidaceae_MAG_03__testmultiplegenomes.RAST.CDS.562 or Mycoplasmoidaceae_MAG_03__testmultiplegenomes.RAST.CDS.564).